One subsystem of 2420308.3 (emmamglass/PATHGENN), a genome-scale metabolic model of Streptococcus sp. FDAARGOS_520: 13 reactions and 18 genes.
The model file names no subsystems; reactions are grouped by the subsystem or pathway that their identifiers have in BiGG, VMH, KEGG or MetaCyc, so a group may be only a fragment of its pathway.
The model names genes by KEGG entries, such as sag:SAG1124. These are probably homologs, not this organism's own genes.

reaction | equation | compartment | EC | gene rule | PMID
Succinate-Semialdehyde Dehydrogenase (Nad(P)+) | 4-Oxobutanoate + H2O + NADP ⇌ NADPH + Succinate + 2 H+ | cytosol | 1.2.1.16, 1.2.1.79 | sag:SAG1124 | -
Succinate-semialdehyde dehydrogenase | H2O + NAD + 4-Oxobutanoate ⇌ NADH + Succinate + 2 H+ | cytosol | 1.2.1.16, 1.2.1.24 | sag:SAG1124 | -
Glutamate-Ammonia Ligase | ATP + NH3 + L-Glutamate → ADP + L-Glutamine + Phosphate + H+ | cytosol | 6.3.1.2 | sak:SAK_1785 | -
GLUN | H2O + L-Glutamine → NH3 + L-Glutamate | cytosol | 3.5.1.2, 3.5.1.38, 6.3.5.4 | haxi:HAALTHF_04080n or sag:SAG1362 or sag:SAG1043 or sag:SAG1363 or sag:SAG1042 | -
ALT | 2-Oxoglutarate + L-Alanine ⇌ Pyruvate + L-Glutamate | cytosol | 2.6.1.2 | lrn:CMV25_06685 or sag:SAG1676 | -
Glutamate Dehydrogenase 2 | H2O + NADP + L-Glutamate ⇌ NADPH + NH3 + 2-Oxoglutarate + H+ | cytosol | 1.4.1.3, 1.4.1.4 | sak:SAK_1366 | -
Glucosamine--Fructose-6-Phosphate Aminotransferase (Isomerizing) | L-Glutamine + D-fructose-6-phosphate ⇌ L-Glutamate + D-Glucosamine phosphate | cytosol | 2.6.1.16 | sag:SAG0944 | -
ASNN | L-Asparagine + H2O → L-Aspartate + NH3 | cytosol | 3.5.1.1, 3.5.1.38 | sag:SAG1679 or lec:LGMK_02530 | -
L-Aspartate ammonia-lyase | L-Aspartate ⇌ NH3 + Fumarate | cytosol | 3.5.1.38, 4.3.1.1 | nev:NTE_00759 | -
2-(Nomega-L-arginino)succinate arginine-lyase (fumarate-forming) | L-Argininosuccinate ⇌ L-Arginine + Fumarate | cytosol | 4.3.2.1 | sag:SAG0126 | -
L-Aspartate:ammonia ligase (AMP-forming) | ATP + NH3 + L-Aspartate → PPi + AMP + 2 H+ + L-Asparagine | cytosol | 6.3.1.1, 6.3.5.4 | sag:SAG0450 | -
L-Asparagine:2-oxo-acid aminotransferase | 2-Oxo acid + L-Asparagine ⇌ 2-Oxosuccinamate + L-Amino acid | cytosol | 2.6.1.14 | sag:SAG0525 | -
ARGSS | ATP + L-Aspartate + Citrulline → PPi + AMP + 2 H+ + L-Argininosuccinate | cytosol | 6.3.4.5 | sag:SAG0125 | -

Subsystem: Alanine, aspartate and glutamate metabolism